1496.3131.PATRIC.KEGGprot.bhi (csbl/cdifficile_diet_interactions): D-Arginine and D-ornithine metabolism
Organism: an organism or community that the file does not name
4 reactions and 4 genes.
The model file names no subsystems; reactions are grouped by the subsystem or pathway that their identifiers have in BiGG, VMH, KEGG or MetaCyc, so a group may be only a fragment of its pathway.
The model names genes by KEGG entries, such as cdc:CD196_0405. These are probably homologs, not this organism's own genes.

1. Ornithine Racemase (rxn00472_c), EC 5.1.1.10, 5.1.1.12, 5.1.1.9
   Ornithine ⇌ D-Ornithine  (cytosol)
   Genes: cdc:CD196_0405

2. D-Ornithine 4,5-aminomutase (rxn01780_c), EC 5.4.3.5
   D-Ornithine ⇌ 2,4-Diaminopentanoate  (cytosol)
   Genes: cdc:CD196_0402 or cdc:CD196_0403

3. D-Threo-2,4-Diaminopentanoate:Nadp+ Oxidoreductase(Deaminating) (rxn02931_c), EC 1.4.1.12
   H2O + NADP + 2,4-Diaminopentanoate ⇌ 2-Amino-4-oxopentanoate + NADPH + NH3 + H+  (cytosol)
   Genes: cdc:CD196_0399

4. D-threo-2,4-diaminopentanoate:NAD+ oxidoreductase (deaminating) (rxn02930_c), EC 1.4.1.12
   H2O + NAD + 2,4-Diaminopentanoate ⇌ NADH + NH3 + H+ + 2-Amino-4-oxopentanoate  (cytosol)
   Genes: cdc:CD196_0399

Genes: cdc:CD196_0402, cdc:CD196_0403, cdc:CD196_0399, cdc:CD196_0405